Glyoxylate and dicarboxylate metabolism in Secundilactobacillus paracollinoides
Subsystem of Lactobacillus paracollinoides strain TMW 1.1995 (Tjmoutinho/Lactobacillus), a genome-scale metabolic model of Secundilactobacillus paracollinoides. It holds 12 reactions and 12 genes.
The model file names no subsystems; reactions are grouped by the subsystem or pathway that their identifiers have in BiGG, VMH, KEGG or MetaCyc, so a group may be only a fragment of its pathway.

1. N,N-Dimethylformamide amidohydrolase, EC 3.5.1.56
   H2O + DMF <=> Formate + (CH3)2NH  (cytosol)
   Genes: 240427_._21_._peg_._611

2. (R)-Glycerate:NAD+ oxidoreductase, EC 1.1.1.60
   NAD + Glycerate <=> NADH + H+ + Tartronate semialdehyde  (cytosol)
   Genes: 240427_._21_._peg_._1980 or 240427_._21_._peg_._1980

3. (R)-Glycerate:NADP+ oxidoreductase, EC 1.1.1.60
   NADP + Glycerate <=> NADPH + H+ + Tartronate semialdehyde  (cytosol)
   Genes: 240427_._21_._peg_._1980 or 240427_._21_._peg_._1980

4. isocitrate glyoxylate-lyase (succinate-forming), EC 4.1.3.1
   Isocitrate <=> Succinate + Glyoxalate  (cytosol)
   Genes: 240427_._21_._peg_._1238

5. Glycolate:NADP+ oxidoreductase, EC 1.1.1.26, 1.1.1.79
   NADP + Glycolate <=> NADPH + Glyoxalate + H+  (cytosol)
   Genes: 240427_._21_._peg_._490 and 240427_._21_._peg_._490

6. Glycolate:NAD+ oxidoreductase, EC 1.1.1.26, 1.1.1.29, 1.1.99.14
   NAD + Glycolate <=> NADH + Glyoxalate + H+  (cytosol)
   Genes: (240427_._21_._peg_._490 and 240427_._21_._peg_._490) or 240427_._21_._peg_._490

7. 2-oxoglutarate:glyoxylate succinaldehydetransferase (decarboxylating), EC 2.2.1.5
   CO2 + 2-Hydroxy-3-oxoadipate <=> 2-Oxoglutarate + Glyoxalate + H+  (cytosol)
   Genes: 240427_._21_._peg_._478

8. Oxalate:CoA ligase (AMP-forming), EC 6.2.1.8
   ATP + CoA + Oxalate <=> PPi + AMP + Oxalyl-CoA  (cytosol)
   Genes: 240427_._21_._peg_._1730

9. glycine synthase, EC 1.4.4.2, 1.8.1.4, 2.1.2.10
   NAD + Glycine + Tetrahydrofolate <=> NADH + CO2 + NH3 + 5-10-Methylenetetrahydrofolate  (cytosol)
   Genes: 240427_._21_._peg_._3045

10. 2-Phosphoglycolate phosphohydrolase, EC 3.1.3.18
   H2O + 2-Phosphoglycolate => Phosphate + Glycolate  (cytosol)
   Genes: 240427_._21_._peg_._1226 or 240427_._21_._peg_._2305

11. hydroxypyruvate carboxy-lyase (glycolaldehyde-forming), EC 4.1.1.40
   H+ + Hydroxypyruvate <=> CO2 + Glycolaldehyde  (cytosol)
   Genes: 240427_._21_._peg_._1506 or 240427_._21_._peg_._584

12. glycolaldehyde:NAD+ oxidoreductase, EC 1.2.1.21
   H2O + NAD + Glycolaldehyde => NADH + 2 H+ + Glycolate  (cytosol)
   Genes: 240427_._21_._peg_._2287